# Fatty acid metabolism - Leisingera sp. NJS201
KEGG pathway lev01212
Organism: Leisingera sp. NJS201 (Prokaryotes > Bacteria > Alphaproteobacteria > Leisingera)
Derived from the reference map by orthology, which does not show that the pathway is active here.
Class: Pathway map

Fatty acid biosynthesis, elongation (module M00083, complete in this genome):
(1) Acetyl-[acyl-carrier protein] + Malonyl-[acyl-carrier protein] => Acetoacetyl-[acp]. Acetyl-[acyl-carrier protein] + Malonyl-[acyl-carrier protein] <=> Acetoacetyl-[acp] + CO2 + Acyl-carrier protein (R04355, EC 2.3.1.179, 2.3.1.41). Catalysed by 3-oxoacyl-[acyl-carrier-protein] synthase I: ETW23_02765; 3-oxoacyl-[acyl-carrier-protein] synthase II: fabF (ETW23_10430).
(2) Acetoacetyl-[acp] => (3R)-3-Hydroxybutanoyl-[acyl-carrier protein]. (3R)-3-Hydroxybutanoyl-[acyl-carrier protein] + NADP+ <=> Acetoacetyl-[acp] + NADPH + H+ (R04533, EC 1.1.1.100). Catalysed by 3-oxoacyl-[acyl-carrier protein] reductase: ETW23_06975, fabG (ETW23_10455), ETW23_21345.
(3) (3R)-3-Hydroxybutanoyl-[acyl-carrier protein] => But-2-enoyl-[acyl-carrier protein]. (3R)-3-Hydroxybutanoyl-[acyl-carrier protein] <=> But-2-enoyl-[acyl-carrier protein] + H2O (R04428, EC 4.2.1.59). Catalysed by 3-hydroxyacyl-[acyl-carrier protein] dehydratase / trans-2-decenoyl-[acyl-carrier protein] isomerase: fabA (ETW23_02770); 3-hydroxyacyl-[acyl-carrier-protein] dehydratase: fabZ (ETW23_08775).
(4) But-2-enoyl-[acyl-carrier protein] => Butyryl-[acp]. Butyryl-[acp] + NAD+ <=> But-2-enoyl-[acyl-carrier protein] + NADH + H+ (R04429, EC 1.3.1.9). Catalysed by enoyl-[acyl-carrier protein] reductase I: ETW23_02760, fabI (ETW23_10150). Alternatively: Butyryl-[acp] + NADP+ <=> But-2-enoyl-[acyl-carrier protein] + NADPH + H+ (R04430, EC 1.3.1.10). Catalysed by enoyl-[acyl-carrier protein] reductase I: ETW23_02760, fabI.
(5) Butyryl-[acp] + Malonyl-[acyl-carrier protein] => 3-Oxohexanoyl-[acp]. Butyryl-[acp] + Malonyl-[acyl-carrier protein] <=> 3-Oxohexanoyl-[acp] + CO2 + Acyl-carrier protein (R04952, EC 2.3.1.179, 2.3.1.41). Catalysed by 3-oxoacyl-[acyl-carrier-protein] synthase I: ETW23_02765; 3-oxoacyl-[acyl-carrier-protein] synthase II: fabF.
(6) 3-Oxohexanoyl-[acp] => (3R)-3-Hydroxyhexanoyl-[acyl-carrier protein]. (3R)-3-Hydroxyhexanoyl-[acyl-carrier protein] + NADP+ <=> 3-Oxohexanoyl-[acp] + NADPH + H+ (R04953, EC 1.1.1.100). Catalysed by 3-oxoacyl-[acyl-carrier protein] reductase: ETW23_06975, fabG, ETW23_21345.
(7) (3R)-3-Hydroxyhexanoyl-[acyl-carrier protein] => trans-Hex-2-enoyl-[acp]. (3R)-3-Hydroxyhexanoyl-[acyl-carrier protein] <=> trans-Hex-2-enoyl-[acp] + H2O (R04954, EC 4.2.1.59). Catalysed by 3-hydroxyacyl-[acyl-carrier protein] dehydratase / trans-2-decenoyl-[acyl-carrier protein] isomerase: fabA; 3-hydroxyacyl-[acyl-carrier-protein] dehydratase: fabZ.
(8) trans-Hex-2-enoyl-[acp] => Hexanoyl-[acp]. Hexanoyl-[acp] + NAD+ <=> trans-Hex-2-enoyl-[acp] + NADH + H+ (R04955, EC 1.3.1.9). Catalysed by enoyl-[acyl-carrier protein] reductase I: ETW23_02760, fabI. Alternatively: Hexanoyl-[acp] + NADP+ <=> trans-Hex-2-enoyl-[acp] + NADPH + H+ (R04956, EC 1.3.1.10). Catalysed by enoyl-[acyl-carrier protein] reductase I: ETW23_02760, fabI.
(9) Hexanoyl-[acp] + Malonyl-[acyl-carrier protein] => 3-Oxooctanoyl-[acp]. Hexanoyl-[acp] + Malonyl-[acyl-carrier protein] <=> 3-Oxooctanoyl-[acp] + CO2 + Acyl-carrier protein (R04957, EC 2.3.1.179, 2.3.1.41). Catalysed by 3-oxoacyl-[acyl-carrier-protein] synthase I: ETW23_02765; 3-oxoacyl-[acyl-carrier-protein] synthase II: fabF.
(10) 3-Oxooctanoyl-[acp] => (3R)-3-Hydroxyoctanoyl-[acyl-carrier protein]. (3R)-3-Hydroxyoctanoyl-[acyl-carrier protein] + NADP+ <=> 3-Oxooctanoyl-[acp] + NADPH + H+ (R04536, EC 1.1.1.100). Catalysed by 3-oxoacyl-[acyl-carrier protein] reductase: ETW23_06975, fabG, ETW23_21345.
(11) (3R)-3-Hydroxyoctanoyl-[acyl-carrier protein] => trans-Oct-2-enoyl-[acp]. (3R)-3-Hydroxyoctanoyl-[acyl-carrier protein] <=> trans-Oct-2-enoyl-[acp] + H2O (R04537, EC 4.2.1.59). Catalysed by 3-hydroxyacyl-[acyl-carrier protein] dehydratase / trans-2-decenoyl-[acyl-carrier protein] isomerase: fabA; 3-hydroxyacyl-[acyl-carrier-protein] dehydratase: fabZ.
(12) trans-Oct-2-enoyl-[acp] => Octanoyl-[acp]. Octanoyl-[acp] + NAD+ <=> trans-Oct-2-enoyl-[acp] + NADH + H+ (R04958, EC 1.3.1.9). Catalysed by enoyl-[acyl-carrier protein] reductase I: ETW23_02760, fabI. Alternatively: Octanoyl-[acp] + NADP+ <=> trans-Oct-2-enoyl-[acp] + NADPH + H+ (R04959, EC 1.3.1.10). Catalysed by enoyl-[acyl-carrier protein] reductase I: ETW23_02760, fabI.
(13) Octanoyl-[acp] + Malonyl-[acyl-carrier protein] => 3-Oxodecanoyl-[acp]. Octanoyl-[acp] + Malonyl-[acyl-carrier protein] <=> 3-Oxodecanoyl-[acp] + CO2 + Acyl-carrier protein (R04960, EC 2.3.1.179, 2.3.1.41). Catalysed by 3-oxoacyl-[acyl-carrier-protein] synthase I: ETW23_02765; 3-oxoacyl-[acyl-carrier-protein] synthase II: fabF.
(14) 3-Oxodecanoyl-[acp] => (3R)-3-Hydroxydecanoyl-[acyl-carrier protein]. (3R)-3-Hydroxydecanoyl-[acyl-carrier protein] + NADP+ <=> 3-Oxodecanoyl-[acp] + NADPH (R04534, EC 1.1.1.100). Catalysed by 3-oxoacyl-[acyl-carrier protein] reductase: ETW23_06975, fabG, ETW23_21345.
(15) (3R)-3-Hydroxydecanoyl-[acyl-carrier protein] => trans-Dec-2-enoyl-[acp]. (3R)-3-Hydroxydecanoyl-[acyl-carrier protein] <=> trans-Dec-2-enoyl-[acp] + H2O (R04535, EC 4.2.1.59). Catalysed by 3-hydroxyacyl-[acyl-carrier protein] dehydratase / trans-2-decenoyl-[acyl-carrier protein] isomerase: fabA; 3-hydroxyacyl-[acyl-carrier-protein] dehydratase: fabZ.
(16) trans-Dec-2-enoyl-[acp] => Decanoyl-[acp]. Decanoyl-[acp] + NAD+ <=> trans-Dec-2-enoyl-[acp] + NADH + H+ (R04961, EC 1.3.1.9). Catalysed by enoyl-[acyl-carrier protein] reductase I: ETW23_02760, fabI. Alternatively: Decanoyl-[acp] + NADP+ <=> trans-Dec-2-enoyl-[acp] + NADPH + H+ (R04962, EC 1.3.1.10). Catalysed by enoyl-[acyl-carrier protein] reductase I: ETW23_02760, fabI.
(17) Decanoyl-[acp] + Malonyl-[acyl-carrier protein] => 3-Oxododecanoyl-[acp]. Decanoyl-[acp] + Malonyl-[acyl-carrier protein] <=> 3-Oxododecanoyl-[acp] + CO2 + Acyl-carrier protein (R04963, EC 2.3.1.179, 2.3.1.41). Catalysed by 3-oxoacyl-[acyl-carrier-protein] synthase I: ETW23_02765; 3-oxoacyl-[acyl-carrier-protein] synthase II: fabF.
(18) 3-Oxododecanoyl-[acp] => (3R)-3-Hydroxydodecanoyl-[acyl-carrier protein]. (3R)-3-Hydroxydodecanoyl-[acyl-carrier protein] + NADP+ <=> 3-Oxododecanoyl-[acp] + NADPH + H+ (R04964, EC 1.1.1.100). Catalysed by 3-oxoacyl-[acyl-carrier protein] reductase: ETW23_06975, fabG, ETW23_21345.
(19) (3R)-3-Hydroxydodecanoyl-[acyl-carrier protein] => trans-Dodec-2-enoyl-[acp]. (3R)-3-Hydroxydodecanoyl-[acyl-carrier protein] <=> trans-Dodec-2-enoyl-[acp] + H2O (R04965, EC 4.2.1.59). Catalysed by 3-hydroxyacyl-[acyl-carrier protein] dehydratase / trans-2-decenoyl-[acyl-carrier protein] isomerase: fabA; 3-hydroxyacyl-[acyl-carrier-protein] dehydratase: fabZ.
(20) trans-Dodec-2-enoyl-[acp] => Dodecanoyl-[acyl-carrier protein]. Dodecanoyl-[acyl-carrier protein] + NAD+ <=> trans-Dodec-2-enoyl-[acp] + NADH + H+ (R04724, EC 1.3.1.9). Catalysed by enoyl-[acyl-carrier protein] reductase I: ETW23_02760, fabI. Alternatively: Dodecanoyl-[acyl-carrier protein] + NADP+ <=> trans-Dodec-2-enoyl-[acp] + NADPH + H+ (R04725, EC 1.3.1.10). Catalysed by enoyl-[acyl-carrier protein] reductase I: ETW23_02760, fabI.
(21) Dodecanoyl-[acyl-carrier protein] + Malonyl-[acyl-carrier protein] => 3-Oxotetradecanoyl-[acp]. Dodecanoyl-[acyl-carrier protein] + Malonyl-[acyl-carrier protein] <=> 3-Oxotetradecanoyl-[acp] + CO2 + Acyl-carrier protein (R04726, EC 2.3.1.179, 2.3.1.41). Catalysed by 3-oxoacyl-[acyl-carrier-protein] synthase I: ETW23_02765; 3-oxoacyl-[acyl-carrier-protein] synthase II: fabF.
(22) 3-Oxotetradecanoyl-[acp] => (3R)-3-Hydroxytetradecanoyl-[acyl-carrier protein]. (3R)-3-Hydroxytetradecanoyl-[acyl-carrier protein] + NADP+ <=> 3-Oxotetradecanoyl-[acp] + NADPH + H+ (R04566, EC 1.1.1.100). Catalysed by 3-oxoacyl-[acyl-carrier protein] reductase: ETW23_06975, fabG, ETW23_21345.
(23) (3R)-3-Hydroxytetradecanoyl-[acyl-carrier protein] => trans-Tetradec-2-enoyl-[acp]. (3R)-3-Hydroxytetradecanoyl-[acyl-carrier protein] <=> trans-Tetradec-2-enoyl-[acp] + H2O (R04568, EC 4.2.1.59). Catalysed by 3-hydroxyacyl-[acyl-carrier protein] dehydratase / trans-2-decenoyl-[acyl-carrier protein] isomerase: fabA; 3-hydroxyacyl-[acyl-carrier-protein] dehydratase: fabZ.
(24) trans-Tetradec-2-enoyl-[acp] => Tetradecanoyl-[acp]. Tetradecanoyl-[acp] + NAD+ <=> trans-Tetradec-2-enoyl-[acp] + NADH + H+ (R04966, EC 1.3.1.9). Catalysed by enoyl-[acyl-carrier protein] reductase I: ETW23_02760, fabI. Alternatively: Tetradecanoyl-[acp] + NADP+ <=> trans-Tetradec-2-enoyl-[acp] + NADPH + H+ (R04967, EC 1.3.1.10). Catalysed by enoyl-[acyl-carrier protein] reductase I: ETW23_02760, fabI.
(25) Tetradecanoyl-[acp] + Malonyl-[acyl-carrier protein] => 3-Oxohexadecanoyl-[acp]. Tetradecanoyl-[acp] + Malonyl-[acyl-carrier protein] <=> 3-Oxohexadecanoyl-[acp] + CO2 + Acyl-carrier protein (R04968, EC 2.3.1.179, 2.3.1.41). Catalysed by 3-oxoacyl-[acyl-carrier-protein] synthase I: ETW23_02765; 3-oxoacyl-[acyl-carrier-protein] synthase II: fabF.
(26) 3-Oxohexadecanoyl-[acp] => (3R)-3-Hydroxypalmitoyl-[acyl-carrier protein]. (3R)-3-Hydroxypalmitoyl-[acyl-carrier protein] + NADP+ <=> 3-Oxohexadecanoyl-[acp] + NADPH + H+ (R04543, EC 1.1.1.100). Catalysed by 3-oxoacyl-[acyl-carrier protein] reductase: ETW23_06975, fabG, ETW23_21345.
(27) (3R)-3-Hydroxypalmitoyl-[acyl-carrier protein] => trans-Hexadec-2-enoyl-[acp]. (3R)-3-Hydroxypalmitoyl-[acyl-carrier protein] <=> trans-Hexadec-2-enoyl-[acp] + H2O (R04544, EC 4.2.1.59). Catalysed by 3-hydroxyacyl-[acyl-carrier protein] dehydratase / trans-2-decenoyl-[acyl-carrier protein] isomerase: fabA; 3-hydroxyacyl-[acyl-carrier-protein] dehydratase: fabZ.
(28) trans-Hexadec-2-enoyl-[acp] => Hexadecanoyl-[acp]. Hexadecanoyl-[acp] + NAD+ <=> trans-Hexadec-2-enoyl-[acp] + NADH + H+ (R04969, EC 1.3.1.9). Catalysed by enoyl-[acyl-carrier protein] reductase I: ETW23_02760, fabI. Alternatively: Hexadecanoyl-[acp] + NADP+ <=> trans-Hexadec-2-enoyl-[acp] + NADPH + H+ (R04970, EC 1.3.1.10). Catalysed by enoyl-[acyl-carrier protein] reductase I: ETW23_02760, fabI.

beta-Oxidation (module M00087, complete in this genome):
(1) Palmitoyl-CoA => trans-Hexadec-2-enoyl-CoA. Palmitoyl-CoA + FAD <=> trans-Hexadec-2-enoyl-CoA + FADH2 (R01279, EC 1.3.8.7, 1.3.8.8). Catalysed by acyl-CoA dehydrogenase: ETW23_12795, ETW23_19780; long-chain-acyl-CoA dehydrogenase: ETW23_08130.
(2) trans-Hexadec-2-enoyl-CoA <=> (S)-3-Hydroxyhexadecanoyl-CoA. (S)-3-Hydroxyhexadecanoyl-CoA <=> trans-Hexadec-2-enoyl-CoA + H2O (R04738, EC 4.2.1.17). Catalysed by 3-hydroxyacyl-CoA dehydrogenase / enoyl-CoA hydratase / 3-hydroxybutyryl-CoA epimerase: ETW23_08110.
(3) (S)-3-Hydroxyhexadecanoyl-CoA <=> 3-Oxopalmitoyl-CoA. (S)-3-Hydroxyhexadecanoyl-CoA + NAD+ <=> 3-Oxopalmitoyl-CoA + NADH + H+ (R04737, EC 1.1.1.35). Catalysed by 3-hydroxyacyl-CoA dehydrogenase / enoyl-CoA hydratase / 3-hydroxybutyryl-CoA epimerase: ETW23_08110; 3-hydroxyacyl-CoA dehydrogenase: ETW23_15105, ETW23_15760.
(4) 3-Oxopalmitoyl-CoA <=> Tetradecanoyl-CoA + Acetyl-CoA. Reaction R03991. No gene is listed for this step.
(5) Tetradecanoyl-CoA => trans-Tetradec-2-enoyl-CoA. Tetradecanoyl-CoA + FAD <=> trans-Tetradec-2-enoyl-CoA + FADH2 (R03990, EC 1.3.8.7, 1.3.8.8). Catalysed by acyl-CoA dehydrogenase: ETW23_12795, ETW23_19780; long-chain-acyl-CoA dehydrogenase: ETW23_08130.
(6) trans-Tetradec-2-enoyl-CoA <=> (S)-3-Hydroxytetradecanoyl-CoA. (S)-3-Hydroxytetradecanoyl-CoA <=> trans-Tetradec-2-enoyl-CoA + H2O (R04740, EC 4.2.1.17). Catalysed by 3-hydroxyacyl-CoA dehydrogenase / enoyl-CoA hydratase / 3-hydroxybutyryl-CoA epimerase: ETW23_08110.
(7) (S)-3-Hydroxytetradecanoyl-CoA <=> 3-Oxotetradecanoyl-CoA. (S)-3-Hydroxytetradecanoyl-CoA + NAD+ <=> 3-Oxotetradecanoyl-CoA + NADH (R04739, EC 1.1.1.35). Catalysed by 3-hydroxyacyl-CoA dehydrogenase / enoyl-CoA hydratase / 3-hydroxybutyryl-CoA epimerase: ETW23_08110; 3-hydroxyacyl-CoA dehydrogenase: ETW23_15105, ETW23_15760.
(8) 3-Oxotetradecanoyl-CoA <=> Lauroyl-CoA + Acetyl-CoA. Reaction R03858. No gene is listed for this step.
(9) Lauroyl-CoA => 2-trans-Dodecenoyl-CoA. Lauroyl-CoA + FAD <=> 2-trans-Dodecenoyl-CoA + FADH2 (R03857, EC 1.3.8.7, 1.3.8.8). Catalysed by acyl-CoA dehydrogenase: ETW23_12795, ETW23_19780; long-chain-acyl-CoA dehydrogenase: ETW23_08130.
(10) 2-trans-Dodecenoyl-CoA <=> (S)-3-Hydroxydodecanoyl-CoA. (S)-3-Hydroxydodecanoyl-CoA <=> 2-trans-Dodecenoyl-CoA + H2O (R04170, EC 4.2.1.17). Catalysed by 3-hydroxyacyl-CoA dehydrogenase / enoyl-CoA hydratase / 3-hydroxybutyryl-CoA epimerase: ETW23_08110.
(11) (S)-3-Hydroxydodecanoyl-CoA <=> 3-Oxododecanoyl-CoA. (S)-3-Hydroxydodecanoyl-CoA + NAD+ <=> 3-Oxododecanoyl-CoA + NADH + H+ (R04741, EC 1.1.1.35). Catalysed by 3-hydroxyacyl-CoA dehydrogenase / enoyl-CoA hydratase / 3-hydroxybutyryl-CoA epimerase: ETW23_08110; 3-hydroxyacyl-CoA dehydrogenase: ETW23_15105, ETW23_15760.
(12) 3-Oxododecanoyl-CoA <=> Decanoyl-CoA + Acetyl-CoA. Reaction R04742. No gene is listed for this step.
(13) Decanoyl-CoA => trans-Dec-2-enoyl-CoA. Decanoyl-CoA + FAD <=> trans-Dec-2-enoyl-CoA + FADH2 (R04754, EC 1.3.8.7, 1.3.8.8). Catalysed by acyl-CoA dehydrogenase: ETW23_12795, ETW23_19780; long-chain-acyl-CoA dehydrogenase: ETW23_08130.
(14) trans-Dec-2-enoyl-CoA <=> (S)-Hydroxydecanoyl-CoA. (S)-Hydroxydecanoyl-CoA <=> trans-Dec-2-enoyl-CoA + H2O (R04744, EC 4.2.1.17). Catalysed by 3-hydroxyacyl-CoA dehydrogenase / enoyl-CoA hydratase / 3-hydroxybutyryl-CoA epimerase: ETW23_08110.
(15) (S)-Hydroxydecanoyl-CoA <=> 3-Oxodecanoyl-CoA. (S)-Hydroxydecanoyl-CoA + NAD+ <=> 3-Oxodecanoyl-CoA + NADH + H+ (R04743, EC 1.1.1.35). Catalysed by 3-hydroxyacyl-CoA dehydrogenase: ETW23_15105, ETW23_15760.
(16) 3-Oxodecanoyl-CoA <=> Octanoyl-CoA + Acetyl-CoA. Reaction R03778. No gene is listed for this step.
(17) Octanoyl-CoA => trans-Oct-2-enoyl-CoA. Octanoyl-CoA + FAD <=> trans-Oct-2-enoyl-CoA + FADH2 (R03777, EC 1.3.8.7, 1.3.8.8). Catalysed by acyl-CoA dehydrogenase: ETW23_12795, ETW23_19780; long-chain-acyl-CoA dehydrogenase: ETW23_08130.
(18) trans-Oct-2-enoyl-CoA <=> (S)-3-Hydroxyoctanoyl-CoA. (S)-3-Hydroxyoctanoyl-CoA <=> trans-Oct-2-enoyl-CoA + H2O (R04746, EC 4.2.1.17). Catalysed by 3-hydroxyacyl-CoA dehydrogenase / enoyl-CoA hydratase / 3-hydroxybutyryl-CoA epimerase: ETW23_08110.
(19) (S)-3-Hydroxyoctanoyl-CoA <=> 3-Oxooctanoyl-CoA. (S)-3-Hydroxyoctanoyl-CoA + NAD+ <=> 3-Oxooctanoyl-CoA + NADH + H+ (R04745, EC 1.1.1.35). Catalysed by 3-hydroxyacyl-CoA dehydrogenase / enoyl-CoA hydratase / 3-hydroxybutyryl-CoA epimerase: ETW23_08110; 3-hydroxyacyl-CoA dehydrogenase: ETW23_15105, ETW23_15760.
(20) 3-Oxooctanoyl-CoA <=> Hexanoyl-CoA + Acetyl-CoA. Reaction R04747. No gene is listed for this step.
(21) Hexanoyl-CoA => trans-Hex-2-enoyl-CoA. Hexanoyl-CoA + FAD <=> trans-Hex-2-enoyl-CoA + FADH2 (R04751, EC 1.3.8.7, 1.3.8.8). Catalysed by acyl-CoA dehydrogenase: ETW23_12795, ETW23_19780; long-chain-acyl-CoA dehydrogenase: ETW23_08130.
(22) trans-Hex-2-enoyl-CoA <=> (S)-Hydroxyhexanoyl-CoA. (S)-Hydroxyhexanoyl-CoA <=> trans-Hex-2-enoyl-CoA + H2O (R04749, EC 4.2.1.17). Catalysed by 3-hydroxyacyl-CoA dehydrogenase / enoyl-CoA hydratase / 3-hydroxybutyryl-CoA epimerase: ETW23_08110.
(23) (S)-Hydroxyhexanoyl-CoA <=> 3-Oxohexanoyl-CoA. (S)-Hydroxyhexanoyl-CoA + NAD+ <=> 3-Oxohexanoyl-CoA + NADH + H+ (R04748, EC 1.1.1.35). Catalysed by 3-hydroxyacyl-CoA dehydrogenase / enoyl-CoA hydratase / 3-hydroxybutyryl-CoA epimerase: ETW23_08110; 3-hydroxyacyl-CoA dehydrogenase: ETW23_15105, ETW23_15760.
(24) 3-Oxohexanoyl-CoA <=> Butanoyl-CoA + Acetyl-CoA. Acetyl-CoA + Butanoyl-CoA <=> CoA + 3-Oxohexanoyl-CoA (R01177, EC 2.3.1.9). Catalysed by acetyl-CoA C-acetyltransferase: ETW23_08120, ETW23_15100, ETW23_16220, ETW23_19315, ETW23_21095.
(25) Butanoyl-CoA <=> Crotonoyl-CoA. Butanoyl-CoA + FAD <=> FADH2 + Crotonoyl-CoA (R01175, EC 1.3.8.7). Catalysed by acyl-CoA dehydrogenase: ETW23_12795, ETW23_19780.
(26) Crotonoyl-CoA <=> (S)-3-Hydroxybutanoyl-CoA. (S)-3-Hydroxybutanoyl-CoA <=> Crotonoyl-CoA + H2O (R03026, EC 4.2.1.17). Catalysed by 3-hydroxyacyl-CoA dehydrogenase / enoyl-CoA hydratase / 3-hydroxybutyryl-CoA epimerase: ETW23_08110.
(27) (S)-3-Hydroxybutanoyl-CoA <=> Acetoacetyl-CoA. (S)-3-Hydroxybutanoyl-CoA + NAD+ <=> Acetoacetyl-CoA + NADH + H+ (R01975, EC 1.1.1.35). Catalysed by 3-hydroxyacyl-CoA dehydrogenase / enoyl-CoA hydratase / 3-hydroxybutyryl-CoA epimerase: ETW23_08110; 3-hydroxyacyl-CoA dehydrogenase: ETW23_15105, ETW23_15760.
(28) Acetoacetyl-CoA <=> Acetyl-CoA. 2 Acetyl-CoA <=> CoA + Acetoacetyl-CoA (R00238, EC 2.3.1.9). Catalysed by acetyl-CoA C-acetyltransferase: ETW23_08120, ETW23_15100, ETW23_16220, ETW23_19315, ETW23_21095.

Fatty acid biosynthesis, initiation (module M00082, complete in this genome):
(1) Acetyl-CoA => Malonyl-CoA. ATP + Acetyl-CoA + HCO3- <=> ADP + Orthophosphate + Malonyl-CoA (R00742, EC 6.4.1.2). Catalysed by acetyl-CoA carboxylase, biotin carboxylase subunit: accC (ETW23_08405); acetyl-CoA carboxylase carboxyl transferase subunit alpha: ETW23_17100; acetyl-CoA carboxylase carboxyl transferase subunit beta: ETW23_21530; acetyl-CoA carboxylase biotin carboxyl carrier protein: accB (ETW23_08410).
(2) Malonyl-CoA => Malonyl-[acyl-carrier protein]. Malonyl-CoA + Acyl-carrier protein <=> CoA + Malonyl-[acyl-carrier protein] (R01626, EC 2.3.1.39). Catalysed by [acyl-carrier-protein] S-malonyltransferase: fabD (ETW23_10460), ETW23_19615.
(3) From the substrate of step 1: Acetyl-CoA => Acetyl-[acyl-carrier protein]. Reaction R01624. No gene is listed for this step.
(4) Acetyl-[acyl-carrier protein] + Malonyl-[acyl-carrier protein] => Acetoacetyl-[acp]. Reaction R04355 (ETW23_02765, fabF), as in step 1 of module M00083.
* Alternative to steps 3-4: Acetyl-CoA + Malonyl-[acyl-carrier protein] => Acetoacetyl-[acp]. Acetyl-CoA + Malonyl-[acyl-carrier protein] <=> Acetoacetyl-[acp] + CoA + CO2 (R10707, EC 2.3.1.180). Catalysed by 3-oxoacyl-[acyl-carrier-protein] synthase III: ETW23_11640.

Further reactions:
* Hexadecanoic acid => Palmitoyl-CoA. ATP + Hexadecanoic acid + CoA <=> AMP + Palmitoyl-CoA + Diphosphate (R01280, EC 6.2.1.3). Catalysed by long-chain-fatty-acid---CoA ligase: ETW23_08420, ETW23_18725, ETW23_19085.
* Hexadecanoyl-[acp] => 3-Oxostearoyl-[acp]. Hexadecanoyl-[acp] + Malonyl-[acyl-carrier protein] <=> 3-Oxostearoyl-[acp] + Acyl-carrier protein + CO2 (R07762, EC 2.3.1.179, 2.3.1.41). Catalysed by 3-oxoacyl-[acyl-carrier-protein] synthase I: ETW23_02765; 3-oxoacyl-[acyl-carrier-protein] synthase II: fabF.
* 3-Oxostearoyl-[acp] => (3R)-3-Hydroxyoctadecanoyl-[acyl-carrier protein]. 3-Oxostearoyl-[acp] + NADPH + H+ <=> (3R)-3-Hydroxyoctadecanoyl-[acyl-carrier protein] + NADP+ (R07763, EC 1.1.1.100). Catalysed by 3-oxoacyl-[acyl-carrier protein] reductase: ETW23_06975, fabG, ETW23_21345.
* (3R)-3-Hydroxyoctadecanoyl-[acyl-carrier protein] => (2E)-Octadecenoyl-[acp]. (3R)-3-Hydroxyoctadecanoyl-[acyl-carrier protein] <=> (2E)-Octadecenoyl-[acp] + H2O (R07764, EC 2.3.1.-, 4.2.1.-). Catalysed by 3-hydroxyacyl-[acyl-carrier-protein] dehydratase: fabZ.
* (2E)-Octadecenoyl-[acp] => Octadecanoyl-[acyl-carrier protein]. (2E)-Octadecenoyl-[acp] + NADH + H+ <=> Octadecanoyl-[acyl-carrier protein] + NAD+ (R07765, EC 1.3.1.9). Catalysed by enoyl-[acyl-carrier protein] reductase I: ETW23_02760, fabI.

Modules complete in this genome:
* beta-Oxidation, acyl-CoA synthesis (M00086)
* Fatty acid biosynthesis, initiation (M00082)
* Fatty acid biosynthesis, elongation (M00083)
* beta-Oxidation (M00087)
